One subsystem of Lactobacillus iners LEAF 2062A-h1 (Tjmoutinho/Lactobacillus), a genome-scale metabolic model of Lactobacillus iners: 5 reactions and 5 genes.
The model file names no subsystems; reactions are grouped by the subsystem or pathway that their identifiers have in BiGG, VMH, KEGG or MetaCyc, so a group may be only a fragment of its pathway.

- H2O + 5-Methylthioadenosine <-> Adenine + 5-Methylthio-D-ribose in the cytosol. Methylthioadenosine methylthioribohydrolase (EC 3.2.2.16, 3.2.2.9), encoded by 879303_._3_._peg_._529 and 879303_._3_._peg_._529.
- H2O + S-Adenosyl-homocysteine <-> Adenine + S-Ribosylhomocysteine in the cytosol. S-Adenosyl-L-homocysteine homocysteinylribohydrolase (EC 3.2.2.9), encoded by 879303_._3_._peg_._529 and 879303_._3_._peg_._529.
- H2O + ATP + L-Methionine -> Phosphate + PPi + S-Adenosyl-L-methionine + H+ in the cytosol. ATP:L-methionine S-adenosyltransferase (EC 2.5.1.6), encoded by 879303_._3_._peg_._341.
- NAD + 3-Mercaptolactate <-> NADH + H+ + Mercaptopyruvate in the cytosol. 3-Mercaptolactate:NAD+ oxidoreductase (EC 1.1.1.27), encoded by 879303_._3_._peg_._1233 or 879303_._3_._peg_._642.
- H2O + S-Adenosyl-homocysteine <-> Homocysteine + Adenosine in the cytosol. S-Adenosyl-L-homocysteine hydrolase (EC 3.3.1.1), encoded by 879303_._3_._peg_._230.

Genes: 879303_._3_._peg_._529, 879303_._3_._peg_._341, 879303_._3_._peg_._1233, 879303_._3_._peg_._642, 879303_._3_._peg_._230

Subsystem: Cysteine and methionine metabolism